A KEGG organism pathway
Organism: Enterobacter sp. Crenshaw (Prokaryotes > Bacteria > Enterobacteria > Enterobacter)
The steps and any description are KEGG's general ones. This genome's genes are matched to them by orthology.
Only part of this genome's gene assignments is listed here.

Reactions:
- UDP-glucose => UDP-glucuronate. UDP-glucose + H2O + 2 NAD+ <=> UDP-glucuronate + 2 NADH + 2 H+ (R00286, EC 1.1.1.22). Catalysed by UDPglucose 6-dehydrogenase: ugd (NWV12_14410).
- L-Ribulose 5-phosphate <=> D-Xylulose 5-phosphate (R05850, EC 5.1.3.4). Catalysed by L-ribulose-5-phosphate 4-epimerase: araD (NWV12_03265).
- 5-Dehydro-4-deoxy-D-glucarate <=> 2-Hydroxy-3-oxopropanoate + Pyruvate. 5-Dehydro-4-deoxy-D-glucarate <=> Pyruvate + 2-Hydroxy-3-oxopropanoate (R02754, EC 4.1.2.20). Catalysed by 2-dehydro-3-deoxyglucarate aldolase: garL (NWV12_19275).
- 2-Hydroxy-3-oxopropanoate + Pyruvate <=> 2-Dehydro-3-deoxy-D-glucarate (R03277, EC 4.1.2.20). Catalysed by 2-dehydro-3-deoxyglucarate aldolase: garL.
- D-Galactarate <=> 5-Dehydro-4-deoxy-D-glucarate. D-Galactarate <=> 5-Dehydro-4-deoxy-D-glucarate + H2O (R05608, EC 4.2.1.42). Catalysed by galactarate dehydratase: garD (NWV12_19280).

Name of this pathway: Ascorbate and aldarate metabolism - Enterobacter sp. Crenshaw
KEGG pathway entc00053
Class: Metabolism > Carbohydrate metabolism

Modules complete in this genome:
- UDP-GlcA/GalA biosynthesis, UDP-Glc => UDP-GlcA => UDP-GalA (M00999)
